One subsystem of ecModel (SysBioChalmers/EnzymeConstrained_humanModels), a genome-scale metabolic model of Homo sapiens: 1016 reactions and 121 genes (part 3 of 5).

reaction | equation | compartment | EC | gene rule | PMID
(No2) | 1.1431e-06 prot_P16152 [extracellular] + pmet_HMR_1246 [peroxisome] => 20-COOH-LTB4 [peroxisome] + H+ [peroxisome] + NADPH [peroxisome] | several | - | CBR1 | -
(No3) | 1.1431e-06 prot_O75828 [extracellular] + pmet_HMR_1246 [peroxisome] => 20-COOH-LTB4 [peroxisome] + H+ [peroxisome] + NADPH [peroxisome] | several | - | CBR3 | -
(arm) | H2O + leukotriene C4 => pmet_HMR_4796 | cytosol | - | GGT1 or GGT7 or GGTLC3 | -
(No1) | 2.4155e-07 prot_P19440 [extracellular] + pmet_HMR_4796 [cytosol] => glutamate [cytosol] + LTD4 [cytosol] | several | - | GGT1 | -
(No2) | 2.4155e-07 prot_Q9UJ14 [extracellular] + pmet_HMR_4796 [cytosol] => glutamate [cytosol] + LTD4 [cytosol] | several | - | GGT7 | -
(No3) | 2.4155e-07 prot_B5MD39 [extracellular] + pmet_HMR_4796 [cytosol] => glutamate [cytosol] + LTD4 [cytosol] | several | - | GGTLC3 | -
HMR_1186 | 5-oxo-(6E)-12-epi-LTB4 => 5-oxo-12-HETE | cytosol | - | - | -
(reversible) | 5-oxo-12-HETE => 5-oxo-(6E)-12-epi-LTB4 | cytosol | - | - | -
(arm) | 5-oxo-(6E)-12-epi-LTB4 + H+ + NADPH => pmet_HMR_1190 | cytosol | - | DHRS4 or CBR1 or CBR3 | -
(No1) | 1.5518e-06 prot_Q9BTZ2 [extracellular] + pmet_HMR_1190 [cytosol] => 6-trans-12-epi-LTB4 [cytosol] + NADP+ [cytosol] | several | - | DHRS4 | -
(reversible) (arm) | 6-trans-12-epi-LTB4 + NADP+ => pmet_HMR_1190_REV | cytosol | - | DHRS4 or CBR1 or CBR3 | -
(reversible) (No1) | 1.1431e-06 prot_Q9BTZ2 [extracellular] + pmet_HMR_1190_REV [cytosol] => 5-oxo-(6E)-12-epi-LTB4 [cytosol] + H+ [cytosol] + NADPH [cytosol] | several | - | DHRS4 | -
(arm) | 5-oxo-(6E)-12-epi-LTB4 + H+ + NADPH => pmet_HMR_1193 | cytosol | - | CYP1B1 or CYP1A1 or CYP2U1 or CYP2S1 or CYP3A7-CYP3A51P | -
(No1) | 2.1786e-05 prot_Q16678 [extracellular] + pmet_HMR_1193 [cytosol] => 6,7-dihydro-5-oxo-12-epi-LTB4 [cytosol] + NADP+ [cytosol] | several | - | CYP1B1 | -
(reversible) (arm) | 6,7-dihydro-5-oxo-12-epi-LTB4 + NADP+ => pmet_HMR_1193_REV | cytosol | - | CYP1B1 or CYP1A1 or CYP2U1 or CYP2S1 or CYP3A7-CYP3A51P | -
(reversible) (No1) | 2.2694e-06 prot_Q16678 [extracellular] + pmet_HMR_1193_REV [cytosol] => 5-oxo-(6E)-12-epi-LTB4 [cytosol] + H+ [cytosol] + NADPH [cytosol] | several | - | CYP1B1 | -
(reversible) (No2) | 2.2694e-06 prot_P04798 [extracellular] + pmet_HMR_1193_REV [cytosol] => 5-oxo-(6E)-12-epi-LTB4 [cytosol] + H+ [cytosol] + NADPH [cytosol] | several | - | CYP1A1 | -
(reversible) (No3) | 2.2694e-06 prot_Q7Z449 [extracellular] + pmet_HMR_1193_REV [cytosol] => 5-oxo-(6E)-12-epi-LTB4 [cytosol] + H+ [cytosol] + NADPH [cytosol] | several | - | CYP2U1 | -
(reversible) (No4) | 2.2694e-06 prot_Q96SQ9 [extracellular] + pmet_HMR_1193_REV [cytosol] => 5-oxo-(6E)-12-epi-LTB4 [cytosol] + H+ [cytosol] + NADPH [cytosol] | several | - | CYP2S1 | -
(reversible) (arm) | 6,7-dihydro-5-oxo-12-epi-LTB4 + ATP + CoA => pmet_HMR_1200_REV | cytosol | - | ACSL4 or ACSL3 or SLC27A2 or ACSL1 or ACSL5 | -
(reversible) (No1) | 0.0095785 prot_O60488 [extracellular] + pmet_HMR_1200_REV [cytosol] => 5-oxo-12(S)-hydroxy-eicosa-(8E,10E,14Z)-trienoyl-CoA [cytosol] + AMP [cytosol] + PPi [cytosol] | several | - | ACSL4 | -
(arm) | 5-oxo-12(S)-hydroxy-eicosa-(8E,10E,14Z)-trienoyl-CoA + AMP + PPi => pmet_HMR_1200 | cytosol | - | ACSL4 or ACSL3 or SLC27A2 or ACSL1 or ACSL5 | -
(No1) | 0.00023148 prot_O60488 [extracellular] + pmet_HMR_1200 [cytosol] => 6,7-dihydro-5-oxo-12-epi-LTB4 [cytosol] + ATP [cytosol] + CoA [cytosol] | several | - | ACSL4 | -
(No2) | 0.00023148 prot_O95573 [extracellular] + pmet_HMR_1200 [cytosol] => 6,7-dihydro-5-oxo-12-epi-LTB4 [cytosol] + ATP [cytosol] + CoA [cytosol] | several | - | ACSL3 | -
(No3) | 0.00023148 prot_O14975 [extracellular] + pmet_HMR_1200 [cytosol] => 6,7-dihydro-5-oxo-12-epi-LTB4 [cytosol] + ATP [cytosol] + CoA [cytosol] | several | - | SLC27A2 | -
(No4) | 0.00023148 prot_P33121 [extracellular] + pmet_HMR_1200 [cytosol] => 6,7-dihydro-5-oxo-12-epi-LTB4 [cytosol] + ATP [cytosol] + CoA [cytosol] | several | - | ACSL1 | -
(No5) | 0.00023148 prot_Q9ULC5 [extracellular] + pmet_HMR_1200 [cytosol] => 6,7-dihydro-5-oxo-12-epi-LTB4 [cytosol] + ATP [cytosol] + CoA [cytosol] | several | - | ACSL5 | -
(reversible) (No2) | 0.0095785 prot_O95573 [extracellular] + pmet_HMR_1200_REV [cytosol] => 5-oxo-12(S)-hydroxy-eicosa-(8E,10E,14Z)-trienoyl-CoA [cytosol] + AMP [cytosol] + PPi [cytosol] | several | - | ACSL3 | -
(reversible) (No3) | 0.0095785 prot_O14975 [extracellular] + pmet_HMR_1200_REV [cytosol] => 5-oxo-12(S)-hydroxy-eicosa-(8E,10E,14Z)-trienoyl-CoA [cytosol] + AMP [cytosol] + PPi [cytosol] | several | - | SLC27A2 | -
(reversible) (No4) | 0.0095785 prot_P33121 [extracellular] + pmet_HMR_1200_REV [cytosol] => 5-oxo-12(S)-hydroxy-eicosa-(8E,10E,14Z)-trienoyl-CoA [cytosol] + AMP [cytosol] + PPi [cytosol] | several | - | ACSL1 | -
(reversible) (No5) | 0.0095785 prot_Q9ULC5 [extracellular] + pmet_HMR_1200_REV [cytosol] => 5-oxo-12(S)-hydroxy-eicosa-(8E,10E,14Z)-trienoyl-CoA [cytosol] + AMP [cytosol] + PPi [cytosol] | several | - | ACSL5 | -
(No2) | 2.1786e-05 prot_P04798 [extracellular] + pmet_HMR_1193 [cytosol] => 6,7-dihydro-5-oxo-12-epi-LTB4 [cytosol] + NADP+ [cytosol] | several | - | CYP1A1 | -
(No3) | 2.1786e-05 prot_Q7Z449 [extracellular] + pmet_HMR_1193 [cytosol] => 6,7-dihydro-5-oxo-12-epi-LTB4 [cytosol] + NADP+ [cytosol] | several | - | CYP2U1 | -
(No4) | 2.1786e-05 prot_Q96SQ9 [extracellular] + pmet_HMR_1193 [cytosol] => 6,7-dihydro-5-oxo-12-epi-LTB4 [cytosol] + NADP+ [cytosol] | several | - | CYP2S1 | -
(reversible) (No2) | 1.1431e-06 prot_P16152 [extracellular] + pmet_HMR_1190_REV [cytosol] => 5-oxo-(6E)-12-epi-LTB4 [cytosol] + H+ [cytosol] + NADPH [cytosol] | several | - | CBR1 | -
(reversible) (No3) | 1.1431e-06 prot_O75828 [extracellular] + pmet_HMR_1190_REV [cytosol] => 5-oxo-(6E)-12-epi-LTB4 [cytosol] + H+ [cytosol] + NADPH [cytosol] | several | - | CBR3 | -
(No2) | 1.5518e-06 prot_P16152 [extracellular] + pmet_HMR_1190 [cytosol] => 6-trans-12-epi-LTB4 [cytosol] + NADP+ [cytosol] | several | - | CBR1 | -
(No3) | 1.5518e-06 prot_O75828 [extracellular] + pmet_HMR_1190 [cytosol] => 6-trans-12-epi-LTB4 [cytosol] + NADP+ [cytosol] | several | - | CBR3 | -
(arm) | CoA + H+ + N-acetyl-LTE4 => pmet_HMR_1088 | cytosol | - | ZDHHC6 or HHAT or NAT14 or SH3GLB1 or ZDHHC8 or NAA10 or PORCN or PLA2G15 or ZDHHC2 or YKT6 or NAT9 or NAA40 or LPCAT3 or NAA50 or NAA60 or LPGAT1 or MBOAT7 or NAT10 or ZDHHC4 or ESCO1 or MBOAT2 or LIPT1 or LPCAT1 or ZDHHC7 or ZDHHC5 or ZDHHC1 or ZDHHC12 or ZDHHC3 or ZDHHC16 or ESCO2 or LCLAT1 or NAA20 or ZDHHC24 or ZDHHC14 or ZDHHC21 or LPCAT4 or ZDHHC13 or ZDHHC20 or ZDHHC23 or ZDHHC17 or ZDHHC9 or ZDHHC11 or ZDHHC18 or NAA80 | -
(No1) | pmet_HMR_1088 [cytosol] + 9.4162e-06 prot_Q9H6R6 [extracellular] => acetyl-CoA [cytosol] + leukotriene E4 [cytosol] | several | - | ZDHHC6 | -
(reversible) (arm) | acetyl-CoA + leukotriene E4 => pmet_HMR_1088_REV | cytosol | - | ZDHHC6 or HHAT or NAT14 or SH3GLB1 or ZDHHC8 or NAA10 or PORCN or PLA2G15 or ZDHHC2 or YKT6 or NAT9 or NAA40 or LPCAT3 or NAA50 or NAA60 or LPGAT1 or MBOAT7 or NAT10 or ZDHHC4 or ESCO1 or MBOAT2 or LIPT1 or LPCAT1 or ZDHHC7 or ZDHHC5 or ZDHHC1 or ZDHHC12 or ZDHHC3 or ZDHHC16 or ESCO2 or LCLAT1 or NAA20 or ZDHHC24 or ZDHHC14 or ZDHHC21 or LPCAT4 or ZDHHC13 or ZDHHC20 or ZDHHC23 or ZDHHC17 or ZDHHC9 or ZDHHC11 or ZDHHC18 or NAA80 | -
(reversible) (No1) | 7.215e-06 prot_Q9H6R6 [extracellular] + pmet_HMR_1088_REV [cytosol] => CoA [cytosol] + H+ [cytosol] + N-acetyl-LTE4 [cytosol] | several | - | ZDHHC6 | -
(reversible) (No2) | 7.215e-06 prot_Q5VTY9 [extracellular] + pmet_HMR_1088_REV [cytosol] => CoA [cytosol] + H+ [cytosol] + N-acetyl-LTE4 [cytosol] | several | - | HHAT | -
(reversible) (No3) | 7.215e-06 prot_Q8WUY8 [extracellular] + pmet_HMR_1088_REV [cytosol] => CoA [cytosol] + H+ [cytosol] + N-acetyl-LTE4 [cytosol] | several | - | NAT14 | -
(reversible) (No4) | 7.215e-06 prot_Q9Y371 [extracellular] + pmet_HMR_1088_REV [cytosol] => CoA [cytosol] + H+ [cytosol] + N-acetyl-LTE4 [cytosol] | several | - | SH3GLB1 | -
(reversible) (No5) | 7.215e-06 prot_Q9ULC8 [extracellular] + pmet_HMR_1088_REV [cytosol] => CoA [cytosol] + H+ [cytosol] + N-acetyl-LTE4 [cytosol] | several | - | ZDHHC8 | -
(reversible) (No6) | 9.2593e-05 prot_P41227 [extracellular] + pmet_HMR_1088_REV [cytosol] => CoA [cytosol] + H+ [cytosol] + N-acetyl-LTE4 [cytosol] | several | - | NAA10 | -
(reversible) (No7) | 7.215e-06 prot_Q9H237 [extracellular] + pmet_HMR_1088_REV [cytosol] => CoA [cytosol] + H+ [cytosol] + N-acetyl-LTE4 [cytosol] | several | - | PORCN | -
(reversible) (No8) | 7.215e-06 prot_Q8NCC3 [extracellular] + pmet_HMR_1088_REV [cytosol] => CoA [cytosol] + H+ [cytosol] + N-acetyl-LTE4 [cytosol] | several | - | PLA2G15 | -
(reversible) (No9) | 7.215e-06 prot_Q9UIJ5 [extracellular] + pmet_HMR_1088_REV [cytosol] => CoA [cytosol] + H+ [cytosol] + N-acetyl-LTE4 [cytosol] | several | - | ZDHHC2 | -
(reversible) (No10) | 7.215e-06 prot_O15498 [extracellular] + pmet_HMR_1088_REV [cytosol] => CoA [cytosol] + H+ [cytosol] + N-acetyl-LTE4 [cytosol] | several | - | YKT6 | -
(reversible) (No11) | 7.215e-06 prot_Q9BTE0 [extracellular] + pmet_HMR_1088_REV [cytosol] => CoA [cytosol] + H+ [cytosol] + N-acetyl-LTE4 [cytosol] | several | - | NAT9 | -
(reversible) (No12) | 7.215e-06 prot_Q86UY6 [extracellular] + pmet_HMR_1088_REV [cytosol] => CoA [cytosol] + H+ [cytosol] + N-acetyl-LTE4 [cytosol] | several | - | NAA40 | -
(reversible) (No13) | 0.00038389 prot_Q6P1A2 [extracellular] + pmet_HMR_1088_REV [cytosol] => CoA [cytosol] + H+ [cytosol] + N-acetyl-LTE4 [cytosol] | several | - | LPCAT3 | -
(reversible) (No14) | 0.0015432 prot_Q9GZZ1 [extracellular] + pmet_HMR_1088_REV [cytosol] => CoA [cytosol] + H+ [cytosol] + N-acetyl-LTE4 [cytosol] | several | - | NAA50 | -
(reversible) (No15) | 7.215e-06 prot_Q9H7X0 [extracellular] + pmet_HMR_1088_REV [cytosol] => CoA [cytosol] + H+ [cytosol] + N-acetyl-LTE4 [cytosol] | several | - | NAA60 | -
(reversible) (No16) | 7.215e-06 prot_Q92604 [extracellular] + pmet_HMR_1088_REV [cytosol] => CoA [cytosol] + H+ [cytosol] + N-acetyl-LTE4 [cytosol] | several | - | LPGAT1 | -
(reversible) (No17) | 7.215e-06 prot_Q96N66 [extracellular] + pmet_HMR_1088_REV [cytosol] => CoA [cytosol] + H+ [cytosol] + N-acetyl-LTE4 [cytosol] | several | - | MBOAT7 | -
(reversible) (No18) | 7.215e-06 prot_Q9H0A0 [extracellular] + pmet_HMR_1088_REV [cytosol] => CoA [cytosol] + H+ [cytosol] + N-acetyl-LTE4 [cytosol] | several | - | NAT10 | -
(reversible) (No19) | 7.215e-06 prot_Q9NPG8 [extracellular] + pmet_HMR_1088_REV [cytosol] => CoA [cytosol] + H+ [cytosol] + N-acetyl-LTE4 [cytosol] | several | - | ZDHHC4 | -
(reversible) (No20) | 7.215e-06 prot_Q5FWF5 [extracellular] + pmet_HMR_1088_REV [cytosol] => CoA [cytosol] + H+ [cytosol] + N-acetyl-LTE4 [cytosol] | several | - | ESCO1 | -
(reversible) (No21) | 7.215e-06 prot_Q6ZWT7 [extracellular] + pmet_HMR_1088_REV [cytosol] => CoA [cytosol] + H+ [cytosol] + N-acetyl-LTE4 [cytosol] | several | - | MBOAT2 | -
(reversible) (No22) | 7.215e-06 prot_Q9Y234 [extracellular] + pmet_HMR_1088_REV [cytosol] => CoA [cytosol] + H+ [cytosol] + N-acetyl-LTE4 [cytosol] | several | - | LIPT1 | -
(reversible) (No23) | 0.00038389 prot_Q8NF37 [extracellular] + pmet_HMR_1088_REV [cytosol] => CoA [cytosol] + H+ [cytosol] + N-acetyl-LTE4 [cytosol] | several | - | LPCAT1 | -
(reversible) (No24) | 7.215e-06 prot_Q9NXF8 [extracellular] + pmet_HMR_1088_REV [cytosol] => CoA [cytosol] + H+ [cytosol] + N-acetyl-LTE4 [cytosol] | several | - | ZDHHC7 | -
(reversible) (No25) | 7.215e-06 prot_Q9C0B5 [extracellular] + pmet_HMR_1088_REV [cytosol] => CoA [cytosol] + H+ [cytosol] + N-acetyl-LTE4 [cytosol] | several | - | ZDHHC5 | -
(reversible) (No26) | 7.215e-06 prot_Q8WTX9 [extracellular] + pmet_HMR_1088_REV [cytosol] => CoA [cytosol] + H+ [cytosol] + N-acetyl-LTE4 [cytosol] | several | - | ZDHHC1 | -
(reversible) (No27) | 7.215e-06 prot_Q96GR4 [extracellular] + pmet_HMR_1088_REV [cytosol] => CoA [cytosol] + H+ [cytosol] + N-acetyl-LTE4 [cytosol] | several | - | ZDHHC12 | -
(reversible) (No28) | 7.215e-06 prot_Q9NYG2 [extracellular] + pmet_HMR_1088_REV [cytosol] => CoA [cytosol] + H+ [cytosol] + N-acetyl-LTE4 [cytosol] | several | - | ZDHHC3 | -
(reversible) (No29) | 7.215e-06 prot_Q969W1 [extracellular] + pmet_HMR_1088_REV [cytosol] => CoA [cytosol] + H+ [cytosol] + N-acetyl-LTE4 [cytosol] | several | - | ZDHHC16 | -
(reversible) (No30) | 7.215e-06 prot_Q56NI9 [extracellular] + pmet_HMR_1088_REV [cytosol] => CoA [cytosol] + H+ [cytosol] + N-acetyl-LTE4 [cytosol] | several | - | ESCO2 | -
(reversible) (No31) | 7.215e-06 prot_Q6UWP7 [extracellular] + pmet_HMR_1088_REV [cytosol] => CoA [cytosol] + H+ [cytosol] + N-acetyl-LTE4 [cytosol] | several | - | LCLAT1 | -
(reversible) (No32) | 0.0015432 prot_P61599 [extracellular] + pmet_HMR_1088_REV [cytosol] => CoA [cytosol] + H+ [cytosol] + N-acetyl-LTE4 [cytosol] | several | - | NAA20 | -
(reversible) (No33) | 7.215e-06 prot_Q6UX98 [extracellular] + pmet_HMR_1088_REV [cytosol] => CoA [cytosol] + H+ [cytosol] + N-acetyl-LTE4 [cytosol] | several | - | ZDHHC24 | -
(reversible) (No34) | 7.215e-06 prot_Q8IZN3 [extracellular] + pmet_HMR_1088_REV [cytosol] => CoA [cytosol] + H+ [cytosol] + N-acetyl-LTE4 [cytosol] | several | - | ZDHHC14 | -
(reversible) (No35) | 7.215e-06 prot_Q8IVQ6 [extracellular] + pmet_HMR_1088_REV [cytosol] => CoA [cytosol] + H+ [cytosol] + N-acetyl-LTE4 [cytosol] | several | - | ZDHHC21 | -
(reversible) (No36) | 0.00038389 prot_Q643R3 [extracellular] + pmet_HMR_1088_REV [cytosol] => CoA [cytosol] + H+ [cytosol] + N-acetyl-LTE4 [cytosol] | several | - | LPCAT4 | -
(reversible) (No37) | 7.215e-06 prot_Q8IUH4 [extracellular] + pmet_HMR_1088_REV [cytosol] => CoA [cytosol] + H+ [cytosol] + N-acetyl-LTE4 [cytosol] | several | - | ZDHHC13 | -
(reversible) (No38) | 7.215e-06 prot_Q5W0Z9 [extracellular] + pmet_HMR_1088_REV [cytosol] => CoA [cytosol] + H+ [cytosol] + N-acetyl-LTE4 [cytosol] | several | - | ZDHHC20 | -
(reversible) (No39) | 7.215e-06 prot_Q8IYP9 [extracellular] + pmet_HMR_1088_REV [cytosol] => CoA [cytosol] + H+ [cytosol] + N-acetyl-LTE4 [cytosol] | several | - | ZDHHC23 | -
(reversible) (No40) | 7.215e-06 prot_Q8IUH5 [extracellular] + pmet_HMR_1088_REV [cytosol] => CoA [cytosol] + H+ [cytosol] + N-acetyl-LTE4 [cytosol] | several | - | ZDHHC17 | -
(reversible) (No41) | 7.215e-06 prot_Q9Y397 [extracellular] + pmet_HMR_1088_REV [cytosol] => CoA [cytosol] + H+ [cytosol] + N-acetyl-LTE4 [cytosol] | several | - | ZDHHC9 | -
(reversible) (No42) | 7.215e-06 prot_Q9H8X9 [extracellular] + pmet_HMR_1088_REV [cytosol] => CoA [cytosol] + H+ [cytosol] + N-acetyl-LTE4 [cytosol] | several | - | ZDHHC11 | -
(reversible) (No43) | 7.215e-06 prot_Q9NUE0 [extracellular] + pmet_HMR_1088_REV [cytosol] => CoA [cytosol] + H+ [cytosol] + N-acetyl-LTE4 [cytosol] | several | - | ZDHHC18 | -
(reversible) (No44) | 7.215e-06 prot_Q93015 [extracellular] + pmet_HMR_1088_REV [cytosol] => CoA [cytosol] + H+ [cytosol] + N-acetyl-LTE4 [cytosol] | several | - | NAA80 | -
(No2) | pmet_HMR_1088 [cytosol] + 9.4162e-06 prot_Q5VTY9 [extracellular] => acetyl-CoA [cytosol] + leukotriene E4 [cytosol] | several | - | HHAT | -
(No3) | pmet_HMR_1088 [cytosol] + 9.4162e-06 prot_Q8WUY8 [extracellular] => acetyl-CoA [cytosol] + leukotriene E4 [cytosol] | several | - | NAT14 | -
(No4) | pmet_HMR_1088 [cytosol] + 6.4901e-05 prot_Q9Y371 [extracellular] => acetyl-CoA [cytosol] + leukotriene E4 [cytosol] | several | - | SH3GLB1 | -
(No5) | pmet_HMR_1088 [cytosol] + 9.4162e-06 prot_Q9ULC8 [extracellular] => acetyl-CoA [cytosol] + leukotriene E4 [cytosol] | several | - | ZDHHC8 | -
(No6) | pmet_HMR_1088 [cytosol] + 9.2593e-05 prot_P41227 [extracellular] => acetyl-CoA [cytosol] + leukotriene E4 [cytosol] | several | - | NAA10 | -
(No7) | pmet_HMR_1088 [cytosol] + 9.4162e-06 prot_Q9H237 [extracellular] => acetyl-CoA [cytosol] + leukotriene E4 [cytosol] | several | - | PORCN | -
(No8) | pmet_HMR_1088 [cytosol] + 9.4162e-06 prot_Q8NCC3 [extracellular] => acetyl-CoA [cytosol] + leukotriene E4 [cytosol] | several | - | PLA2G15 | -
(No9) | pmet_HMR_1088 [cytosol] + 9.4162e-06 prot_Q9UIJ5 [extracellular] => acetyl-CoA [cytosol] + leukotriene E4 [cytosol] | several | - | ZDHHC2 | -
(No10) | pmet_HMR_1088 [cytosol] + 9.4162e-06 prot_O15498 [extracellular] => acetyl-CoA [cytosol] + leukotriene E4 [cytosol] | several | - | YKT6 | -
(No11) | pmet_HMR_1088 [cytosol] + 9.4162e-06 prot_Q9BTE0 [extracellular] => acetyl-CoA [cytosol] + leukotriene E4 [cytosol] | several | - | NAT9 | -
(No12) | pmet_HMR_1088 [cytosol] + 9.4162e-06 prot_Q86UY6 [extracellular] => acetyl-CoA [cytosol] + leukotriene E4 [cytosol] | several | - | NAA40 | -
(No13) | pmet_HMR_1088 [cytosol] + 0.00038389 prot_Q6P1A2 [extracellular] => acetyl-CoA [cytosol] + leukotriene E4 [cytosol] | several | - | LPCAT3 | -
(No14) | pmet_HMR_1088 [cytosol] + 0.0015432 prot_Q9GZZ1 [extracellular] => acetyl-CoA [cytosol] + leukotriene E4 [cytosol] | several | - | NAA50 | -
(No15) | pmet_HMR_1088 [cytosol] + 6.4901e-05 prot_Q9H7X0 [extracellular] => acetyl-CoA [cytosol] + leukotriene E4 [cytosol] | several | - | NAA60 | -
(No16) | pmet_HMR_1088 [cytosol] + 9.4162e-06 prot_Q92604 [extracellular] => acetyl-CoA [cytosol] + leukotriene E4 [cytosol] | several | - | LPGAT1 | -
(No17) | pmet_HMR_1088 [cytosol] + 9.4162e-06 prot_Q96N66 [extracellular] => acetyl-CoA [cytosol] + leukotriene E4 [cytosol] | several | - | MBOAT7 | -
(No18) | pmet_HMR_1088 [cytosol] + 9.4162e-06 prot_Q9H0A0 [extracellular] => acetyl-CoA [cytosol] + leukotriene E4 [cytosol] | several | - | NAT10 | -
(No19) | pmet_HMR_1088 [cytosol] + 9.4162e-06 prot_Q9NPG8 [extracellular] => acetyl-CoA [cytosol] + leukotriene E4 [cytosol] | several | - | ZDHHC4 | -
(No20) | pmet_HMR_1088 [cytosol] + 9.4162e-06 prot_Q5FWF5 [extracellular] => acetyl-CoA [cytosol] + leukotriene E4 [cytosol] | several | - | ESCO1 | -
(No21) | pmet_HMR_1088 [cytosol] + 9.4162e-06 prot_Q6ZWT7 [extracellular] => acetyl-CoA [cytosol] + leukotriene E4 [cytosol] | several | - | MBOAT2 | -
(No22) | 9.4162e-06 prot_Q9Y234 [extracellular] + pmet_HMR_1088 [cytosol] => acetyl-CoA [cytosol] + leukotriene E4 [cytosol] | several | - | LIPT1 | -
(No23) | pmet_HMR_1088 [cytosol] + 0.00038389 prot_Q8NF37 [extracellular] => acetyl-CoA [cytosol] + leukotriene E4 [cytosol] | several | - | LPCAT1 | -
(No24) | pmet_HMR_1088 [cytosol] + 9.4162e-06 prot_Q9NXF8 [extracellular] => acetyl-CoA [cytosol] + leukotriene E4 [cytosol] | several | - | ZDHHC7 | -
(No25) | pmet_HMR_1088 [cytosol] + 9.4162e-06 prot_Q9C0B5 [extracellular] => acetyl-CoA [cytosol] + leukotriene E4 [cytosol] | several | - | ZDHHC5 | -
(No26) | pmet_HMR_1088 [cytosol] + 9.4162e-06 prot_Q8WTX9 [extracellular] => acetyl-CoA [cytosol] + leukotriene E4 [cytosol] | several | - | ZDHHC1 | -
(No27) | pmet_HMR_1088 [cytosol] + 9.4162e-06 prot_Q96GR4 [extracellular] => acetyl-CoA [cytosol] + leukotriene E4 [cytosol] | several | - | ZDHHC12 | -
(No28) | pmet_HMR_1088 [cytosol] + 9.4162e-06 prot_Q9NYG2 [extracellular] => acetyl-CoA [cytosol] + leukotriene E4 [cytosol] | several | - | ZDHHC3 | -
(No29) | pmet_HMR_1088 [cytosol] + 9.4162e-06 prot_Q969W1 [extracellular] => acetyl-CoA [cytosol] + leukotriene E4 [cytosol] | several | - | ZDHHC16 | -
(No30) | pmet_HMR_1088 [cytosol] + 9.4162e-06 prot_Q56NI9 [extracellular] => acetyl-CoA [cytosol] + leukotriene E4 [cytosol] | several | - | ESCO2 | -
(No31) | pmet_HMR_1088 [cytosol] + 9.4162e-06 prot_Q6UWP7 [extracellular] => acetyl-CoA [cytosol] + leukotriene E4 [cytosol] | several | - | LCLAT1 | -
(No32) | pmet_HMR_1088 [cytosol] + 0.0015432 prot_P61599 [extracellular] => acetyl-CoA [cytosol] + leukotriene E4 [cytosol] | several | - | NAA20 | -
(No33) | pmet_HMR_1088 [cytosol] + 9.4162e-06 prot_Q6UX98 [extracellular] => acetyl-CoA [cytosol] + leukotriene E4 [cytosol] | several | - | ZDHHC24 | -
(No34) | pmet_HMR_1088 [cytosol] + 9.4162e-06 prot_Q8IZN3 [extracellular] => acetyl-CoA [cytosol] + leukotriene E4 [cytosol] | several | - | ZDHHC14 | -
(No35) | pmet_HMR_1088 [cytosol] + 9.4162e-06 prot_Q8IVQ6 [extracellular] => acetyl-CoA [cytosol] + leukotriene E4 [cytosol] | several | - | ZDHHC21 | -
(No36) | pmet_HMR_1088 [cytosol] + 0.00038389 prot_Q643R3 [extracellular] => acetyl-CoA [cytosol] + leukotriene E4 [cytosol] | several | - | LPCAT4 | -
(No37) | pmet_HMR_1088 [cytosol] + 9.4162e-06 prot_Q8IUH4 [extracellular] => acetyl-CoA [cytosol] + leukotriene E4 [cytosol] | several | - | ZDHHC13 | -
(No38) | pmet_HMR_1088 [cytosol] + 9.4162e-06 prot_Q5W0Z9 [extracellular] => acetyl-CoA [cytosol] + leukotriene E4 [cytosol] | several | - | ZDHHC20 | -
(No39) | pmet_HMR_1088 [cytosol] + 9.4162e-06 prot_Q8IYP9 [extracellular] => acetyl-CoA [cytosol] + leukotriene E4 [cytosol] | several | - | ZDHHC23 | -
(No40) | pmet_HMR_1088 [cytosol] + 9.4162e-06 prot_Q8IUH5 [extracellular] => acetyl-CoA [cytosol] + leukotriene E4 [cytosol] | several | - | ZDHHC17 | -
(No41) | pmet_HMR_1088 [cytosol] + 9.4162e-06 prot_Q9Y397 [extracellular] => acetyl-CoA [cytosol] + leukotriene E4 [cytosol] | several | - | ZDHHC9 | -
(No42) | pmet_HMR_1088 [cytosol] + 9.4162e-06 prot_Q9H8X9 [extracellular] => acetyl-CoA [cytosol] + leukotriene E4 [cytosol] | several | - | ZDHHC11 | -
(No43) | pmet_HMR_1088 [cytosol] + 9.4162e-06 prot_Q9NUE0 [extracellular] => acetyl-CoA [cytosol] + leukotriene E4 [cytosol] | several | - | ZDHHC18 | -
(No44) | pmet_HMR_1088 [cytosol] + 9.4162e-06 prot_Q93015 [extracellular] => acetyl-CoA [cytosol] + leukotriene E4 [cytosol] | several | - | NAA80 | -
(arm) | CoA + H+ + N-acetyl-LTE4 => pmet_HMR_1091 | nucleus | - | ZDHHC6 or HHAT or NAT14 or SH3GLB1 or ZDHHC8 or NAA10 or PORCN or PLA2G15 or ZDHHC2 or YKT6 or NAT9 or NAA40 or LPCAT3 or NAA50 or NAA60 or LPGAT1 or MBOAT7 or NAT10 or ZDHHC4 or ESCO1 or MBOAT2 or LIPT1 or LPCAT1 or ZDHHC7 or ZDHHC5 or ZDHHC1 or ZDHHC12 or ZDHHC3 or ZDHHC16 or ESCO2 or LCLAT1 or NAA20 or ZDHHC24 or ZDHHC14 or ZDHHC21 or LPCAT4 or ZDHHC13 or ZDHHC20 or ZDHHC23 or ZDHHC17 or ZDHHC9 or ZDHHC11 or ZDHHC18 or NAA80 | -
(No1) | 9.4162e-06 prot_Q9H6R6 [extracellular] + pmet_HMR_1091 [nucleus] => acetyl-CoA [nucleus] + leukotriene E4 [nucleus] | several | - | ZDHHC6 | -
(reversible) (arm) | acetyl-CoA + leukotriene E4 => pmet_HMR_1091_REV | nucleus | - | ZDHHC6 or HHAT or NAT14 or SH3GLB1 or ZDHHC8 or NAA10 or PORCN or PLA2G15 or ZDHHC2 or YKT6 or NAT9 or NAA40 or LPCAT3 or NAA50 or NAA60 or LPGAT1 or MBOAT7 or NAT10 or ZDHHC4 or ESCO1 or MBOAT2 or LIPT1 or LPCAT1 or ZDHHC7 or ZDHHC5 or ZDHHC1 or ZDHHC12 or ZDHHC3 or ZDHHC16 or ESCO2 or LCLAT1 or NAA20 or ZDHHC24 or ZDHHC14 or ZDHHC21 or LPCAT4 or ZDHHC13 or ZDHHC20 or ZDHHC23 or ZDHHC17 or ZDHHC9 or ZDHHC11 or ZDHHC18 or NAA80 | -
(reversible) (No1) | 7.215e-06 prot_Q9H6R6 [extracellular] + pmet_HMR_1091_REV [nucleus] => CoA [nucleus] + H+ [nucleus] + N-acetyl-LTE4 [nucleus] | several | - | ZDHHC6 | -
(reversible) (No2) | 7.215e-06 prot_Q5VTY9 [extracellular] + pmet_HMR_1091_REV [nucleus] => CoA [nucleus] + H+ [nucleus] + N-acetyl-LTE4 [nucleus] | several | - | HHAT | -
(reversible) (No3) | 7.215e-06 prot_Q8WUY8 [extracellular] + pmet_HMR_1091_REV [nucleus] => CoA [nucleus] + H+ [nucleus] + N-acetyl-LTE4 [nucleus] | several | - | NAT14 | -
(reversible) (No4) | 7.215e-06 prot_Q9Y371 [extracellular] + pmet_HMR_1091_REV [nucleus] => CoA [nucleus] + H+ [nucleus] + N-acetyl-LTE4 [nucleus] | several | - | SH3GLB1 | -
(reversible) (No5) | 7.215e-06 prot_Q9ULC8 [extracellular] + pmet_HMR_1091_REV [nucleus] => CoA [nucleus] + H+ [nucleus] + N-acetyl-LTE4 [nucleus] | several | - | ZDHHC8 | -
(reversible) (No6) | 9.2593e-05 prot_P41227 [extracellular] + pmet_HMR_1091_REV [nucleus] => CoA [nucleus] + H+ [nucleus] + N-acetyl-LTE4 [nucleus] | several | - | NAA10 | -
(reversible) (No7) | 7.215e-06 prot_Q9H237 [extracellular] + pmet_HMR_1091_REV [nucleus] => CoA [nucleus] + H+ [nucleus] + N-acetyl-LTE4 [nucleus] | several | - | PORCN | -
(reversible) (No8) | 7.215e-06 prot_Q8NCC3 [extracellular] + pmet_HMR_1091_REV [nucleus] => CoA [nucleus] + H+ [nucleus] + N-acetyl-LTE4 [nucleus] | several | - | PLA2G15 | -
(reversible) (No9) | 7.215e-06 prot_Q9UIJ5 [extracellular] + pmet_HMR_1091_REV [nucleus] => CoA [nucleus] + H+ [nucleus] + N-acetyl-LTE4 [nucleus] | several | - | ZDHHC2 | -
(reversible) (No10) | 7.215e-06 prot_O15498 [extracellular] + pmet_HMR_1091_REV [nucleus] => CoA [nucleus] + H+ [nucleus] + N-acetyl-LTE4 [nucleus] | several | - | YKT6 | -
(reversible) (No11) | 7.215e-06 prot_Q9BTE0 [extracellular] + pmet_HMR_1091_REV [nucleus] => CoA [nucleus] + H+ [nucleus] + N-acetyl-LTE4 [nucleus] | several | - | NAT9 | -
(reversible) (No12) | 7.215e-06 prot_Q86UY6 [extracellular] + pmet_HMR_1091_REV [nucleus] => CoA [nucleus] + H+ [nucleus] + N-acetyl-LTE4 [nucleus] | several | - | NAA40 | -
(reversible) (No13) | 0.00038389 prot_Q6P1A2 [extracellular] + pmet_HMR_1091_REV [nucleus] => CoA [nucleus] + H+ [nucleus] + N-acetyl-LTE4 [nucleus] | several | - | LPCAT3 | -
(reversible) (No14) | 0.0015432 prot_Q9GZZ1 [extracellular] + pmet_HMR_1091_REV [nucleus] => CoA [nucleus] + H+ [nucleus] + N-acetyl-LTE4 [nucleus] | several | - | NAA50 | -
(reversible) (No15) | 7.215e-06 prot_Q9H7X0 [extracellular] + pmet_HMR_1091_REV [nucleus] => CoA [nucleus] + H+ [nucleus] + N-acetyl-LTE4 [nucleus] | several | - | NAA60 | -
(reversible) (No16) | 7.215e-06 prot_Q92604 [extracellular] + pmet_HMR_1091_REV [nucleus] => CoA [nucleus] + H+ [nucleus] + N-acetyl-LTE4 [nucleus] | several | - | LPGAT1 | -
(reversible) (No17) | 7.215e-06 prot_Q96N66 [extracellular] + pmet_HMR_1091_REV [nucleus] => CoA [nucleus] + H+ [nucleus] + N-acetyl-LTE4 [nucleus] | several | - | MBOAT7 | -
(reversible) (No18) | 7.215e-06 prot_Q9H0A0 [extracellular] + pmet_HMR_1091_REV [nucleus] => CoA [nucleus] + H+ [nucleus] + N-acetyl-LTE4 [nucleus] | several | - | NAT10 | -
(reversible) (No19) | 7.215e-06 prot_Q9NPG8 [extracellular] + pmet_HMR_1091_REV [nucleus] => CoA [nucleus] + H+ [nucleus] + N-acetyl-LTE4 [nucleus] | several | - | ZDHHC4 | -
(reversible) (No20) | 7.215e-06 prot_Q5FWF5 [extracellular] + pmet_HMR_1091_REV [nucleus] => CoA [nucleus] + H+ [nucleus] + N-acetyl-LTE4 [nucleus] | several | - | ESCO1 | -
(reversible) (No21) | 7.215e-06 prot_Q6ZWT7 [extracellular] + pmet_HMR_1091_REV [nucleus] => CoA [nucleus] + H+ [nucleus] + N-acetyl-LTE4 [nucleus] | several | - | MBOAT2 | -
(reversible) (No22) | 7.215e-06 prot_Q9Y234 [extracellular] + pmet_HMR_1091_REV [nucleus] => CoA [nucleus] + H+ [nucleus] + N-acetyl-LTE4 [nucleus] | several | - | LIPT1 | -
(reversible) (No23) | 0.00038389 prot_Q8NF37 [extracellular] + pmet_HMR_1091_REV [nucleus] => CoA [nucleus] + H+ [nucleus] + N-acetyl-LTE4 [nucleus] | several | - | LPCAT1 | -
(reversible) (No24) | 7.215e-06 prot_Q9NXF8 [extracellular] + pmet_HMR_1091_REV [nucleus] => CoA [nucleus] + H+ [nucleus] + N-acetyl-LTE4 [nucleus] | several | - | ZDHHC7 | -
(reversible) (No25) | 7.215e-06 prot_Q9C0B5 [extracellular] + pmet_HMR_1091_REV [nucleus] => CoA [nucleus] + H+ [nucleus] + N-acetyl-LTE4 [nucleus] | several | - | ZDHHC5 | -
(reversible) (No26) | 7.215e-06 prot_Q8WTX9 [extracellular] + pmet_HMR_1091_REV [nucleus] => CoA [nucleus] + H+ [nucleus] + N-acetyl-LTE4 [nucleus] | several | - | ZDHHC1 | -
(reversible) (No27) | 7.215e-06 prot_Q96GR4 [extracellular] + pmet_HMR_1091_REV [nucleus] => CoA [nucleus] + H+ [nucleus] + N-acetyl-LTE4 [nucleus] | several | - | ZDHHC12 | -
(reversible) (No28) | 7.215e-06 prot_Q9NYG2 [extracellular] + pmet_HMR_1091_REV [nucleus] => CoA [nucleus] + H+ [nucleus] + N-acetyl-LTE4 [nucleus] | several | - | ZDHHC3 | -
(reversible) (No29) | 7.215e-06 prot_Q969W1 [extracellular] + pmet_HMR_1091_REV [nucleus] => CoA [nucleus] + H+ [nucleus] + N-acetyl-LTE4 [nucleus] | several | - | ZDHHC16 | -
(reversible) (No30) | 7.215e-06 prot_Q56NI9 [extracellular] + pmet_HMR_1091_REV [nucleus] => CoA [nucleus] + H+ [nucleus] + N-acetyl-LTE4 [nucleus] | several | - | ESCO2 | -
(reversible) (No31) | 7.215e-06 prot_Q6UWP7 [extracellular] + pmet_HMR_1091_REV [nucleus] => CoA [nucleus] + H+ [nucleus] + N-acetyl-LTE4 [nucleus] | several | - | LCLAT1 | -
(reversible) (No32) | 0.0015432 prot_P61599 [extracellular] + pmet_HMR_1091_REV [nucleus] => CoA [nucleus] + H+ [nucleus] + N-acetyl-LTE4 [nucleus] | several | - | NAA20 | -
(reversible) (No33) | 7.215e-06 prot_Q6UX98 [extracellular] + pmet_HMR_1091_REV [nucleus] => CoA [nucleus] + H+ [nucleus] + N-acetyl-LTE4 [nucleus] | several | - | ZDHHC24 | -
(reversible) (No34) | 7.215e-06 prot_Q8IZN3 [extracellular] + pmet_HMR_1091_REV [nucleus] => CoA [nucleus] + H+ [nucleus] + N-acetyl-LTE4 [nucleus] | several | - | ZDHHC14 | -
(reversible) (No35) | 7.215e-06 prot_Q8IVQ6 [extracellular] + pmet_HMR_1091_REV [nucleus] => CoA [nucleus] + H+ [nucleus] + N-acetyl-LTE4 [nucleus] | several | - | ZDHHC21 | -
(reversible) (No36) | 0.00038389 prot_Q643R3 [extracellular] + pmet_HMR_1091_REV [nucleus] => CoA [nucleus] + H+ [nucleus] + N-acetyl-LTE4 [nucleus] | several | - | LPCAT4 | -
(reversible) (No37) | 7.215e-06 prot_Q8IUH4 [extracellular] + pmet_HMR_1091_REV [nucleus] => CoA [nucleus] + H+ [nucleus] + N-acetyl-LTE4 [nucleus] | several | - | ZDHHC13 | -
(reversible) (No38) | 7.215e-06 prot_Q5W0Z9 [extracellular] + pmet_HMR_1091_REV [nucleus] => CoA [nucleus] + H+ [nucleus] + N-acetyl-LTE4 [nucleus] | several | - | ZDHHC20 | -
(reversible) (No39) | 7.215e-06 prot_Q8IYP9 [extracellular] + pmet_HMR_1091_REV [nucleus] => CoA [nucleus] + H+ [nucleus] + N-acetyl-LTE4 [nucleus] | several | - | ZDHHC23 | -
(reversible) (No40) | 7.215e-06 prot_Q8IUH5 [extracellular] + pmet_HMR_1091_REV [nucleus] => CoA [nucleus] + H+ [nucleus] + N-acetyl-LTE4 [nucleus] | several | - | ZDHHC17 | -
(reversible) (No41) | 7.215e-06 prot_Q9Y397 [extracellular] + pmet_HMR_1091_REV [nucleus] => CoA [nucleus] + H+ [nucleus] + N-acetyl-LTE4 [nucleus] | several | - | ZDHHC9 | -
(reversible) (No42) | 7.215e-06 prot_Q9H8X9 [extracellular] + pmet_HMR_1091_REV [nucleus] => CoA [nucleus] + H+ [nucleus] + N-acetyl-LTE4 [nucleus] | several | - | ZDHHC11 | -
(reversible) (No43) | 7.215e-06 prot_Q9NUE0 [extracellular] + pmet_HMR_1091_REV [nucleus] => CoA [nucleus] + H+ [nucleus] + N-acetyl-LTE4 [nucleus] | several | - | ZDHHC18 | -
(reversible) (No44) | 7.215e-06 prot_Q93015 [extracellular] + pmet_HMR_1091_REV [nucleus] => CoA [nucleus] + H+ [nucleus] + N-acetyl-LTE4 [nucleus] | several | - | NAA80 | -
(No2) | 9.4162e-06 prot_Q5VTY9 [extracellular] + pmet_HMR_1091 [nucleus] => acetyl-CoA [nucleus] + leukotriene E4 [nucleus] | several | - | HHAT | -
(No3) | 9.4162e-06 prot_Q8WUY8 [extracellular] + pmet_HMR_1091 [nucleus] => acetyl-CoA [nucleus] + leukotriene E4 [nucleus] | several | - | NAT14 | -
(No4) | 6.4901e-05 prot_Q9Y371 [extracellular] + pmet_HMR_1091 [nucleus] => acetyl-CoA [nucleus] + leukotriene E4 [nucleus] | several | - | SH3GLB1 | -
(No5) | 9.4162e-06 prot_Q9ULC8 [extracellular] + pmet_HMR_1091 [nucleus] => acetyl-CoA [nucleus] + leukotriene E4 [nucleus] | several | - | ZDHHC8 | -
(No6) | 9.2593e-05 prot_P41227 [extracellular] + pmet_HMR_1091 [nucleus] => acetyl-CoA [nucleus] + leukotriene E4 [nucleus] | several | - | NAA10 | -
(No7) | 9.4162e-06 prot_Q9H237 [extracellular] + pmet_HMR_1091 [nucleus] => acetyl-CoA [nucleus] + leukotriene E4 [nucleus] | several | - | PORCN | -
(No8) | 9.4162e-06 prot_Q8NCC3 [extracellular] + pmet_HMR_1091 [nucleus] => acetyl-CoA [nucleus] + leukotriene E4 [nucleus] | several | - | PLA2G15 | -
(No9) | 9.4162e-06 prot_Q9UIJ5 [extracellular] + pmet_HMR_1091 [nucleus] => acetyl-CoA [nucleus] + leukotriene E4 [nucleus] | several | - | ZDHHC2 | -
(No10) | 9.4162e-06 prot_O15498 [extracellular] + pmet_HMR_1091 [nucleus] => acetyl-CoA [nucleus] + leukotriene E4 [nucleus] | several | - | YKT6 | -
(No11) | 9.4162e-06 prot_Q9BTE0 [extracellular] + pmet_HMR_1091 [nucleus] => acetyl-CoA [nucleus] + leukotriene E4 [nucleus] | several | - | NAT9 | -
(No12) | 9.4162e-06 prot_Q86UY6 [extracellular] + pmet_HMR_1091 [nucleus] => acetyl-CoA [nucleus] + leukotriene E4 [nucleus] | several | - | NAA40 | -
(No13) | 0.00038389 prot_Q6P1A2 [extracellular] + pmet_HMR_1091 [nucleus] => acetyl-CoA [nucleus] + leukotriene E4 [nucleus] | several | - | LPCAT3 | -
(No14) | 0.0015432 prot_Q9GZZ1 [extracellular] + pmet_HMR_1091 [nucleus] => acetyl-CoA [nucleus] + leukotriene E4 [nucleus] | several | - | NAA50 | -
(No15) | 6.4901e-05 prot_Q9H7X0 [extracellular] + pmet_HMR_1091 [nucleus] => acetyl-CoA [nucleus] + leukotriene E4 [nucleus] | several | - | NAA60 | -
(No16) | 9.4162e-06 prot_Q92604 [extracellular] + pmet_HMR_1091 [nucleus] => acetyl-CoA [nucleus] + leukotriene E4 [nucleus] | several | - | LPGAT1 | -
(No17) | 9.4162e-06 prot_Q96N66 [extracellular] + pmet_HMR_1091 [nucleus] => acetyl-CoA [nucleus] + leukotriene E4 [nucleus] | several | - | MBOAT7 | -
(No18) | 9.4162e-06 prot_Q9H0A0 [extracellular] + pmet_HMR_1091 [nucleus] => acetyl-CoA [nucleus] + leukotriene E4 [nucleus] | several | - | NAT10 | -
(No19) | 9.4162e-06 prot_Q9NPG8 [extracellular] + pmet_HMR_1091 [nucleus] => acetyl-CoA [nucleus] + leukotriene E4 [nucleus] | several | - | ZDHHC4 | -
(No20) | 9.4162e-06 prot_Q5FWF5 [extracellular] + pmet_HMR_1091 [nucleus] => acetyl-CoA [nucleus] + leukotriene E4 [nucleus] | several | - | ESCO1 | -
(No21) | 9.4162e-06 prot_Q6ZWT7 [extracellular] + pmet_HMR_1091 [nucleus] => acetyl-CoA [nucleus] + leukotriene E4 [nucleus] | several | - | MBOAT2 | -
(No22) | 9.4162e-06 prot_Q9Y234 [extracellular] + pmet_HMR_1091 [nucleus] => acetyl-CoA [nucleus] + leukotriene E4 [nucleus] | several | - | LIPT1 | -
(No23) | 0.00038389 prot_Q8NF37 [extracellular] + pmet_HMR_1091 [nucleus] => acetyl-CoA [nucleus] + leukotriene E4 [nucleus] | several | - | LPCAT1 | -
(No24) | 9.4162e-06 prot_Q9NXF8 [extracellular] + pmet_HMR_1091 [nucleus] => acetyl-CoA [nucleus] + leukotriene E4 [nucleus] | several | - | ZDHHC7 | -
(No25) | 9.4162e-06 prot_Q9C0B5 [extracellular] + pmet_HMR_1091 [nucleus] => acetyl-CoA [nucleus] + leukotriene E4 [nucleus] | several | - | ZDHHC5 | -
(No26) | 9.4162e-06 prot_Q8WTX9 [extracellular] + pmet_HMR_1091 [nucleus] => acetyl-CoA [nucleus] + leukotriene E4 [nucleus] | several | - | ZDHHC1 | -
(No27) | 9.4162e-06 prot_Q96GR4 [extracellular] + pmet_HMR_1091 [nucleus] => acetyl-CoA [nucleus] + leukotriene E4 [nucleus] | several | - | ZDHHC12 | -
(No28) | 9.4162e-06 prot_Q9NYG2 [extracellular] + pmet_HMR_1091 [nucleus] => acetyl-CoA [nucleus] + leukotriene E4 [nucleus] | several | - | ZDHHC3 | -
(No29) | 9.4162e-06 prot_Q969W1 [extracellular] + pmet_HMR_1091 [nucleus] => acetyl-CoA [nucleus] + leukotriene E4 [nucleus] | several | - | ZDHHC16 | -
(No30) | 9.4162e-06 prot_Q56NI9 [extracellular] + pmet_HMR_1091 [nucleus] => acetyl-CoA [nucleus] + leukotriene E4 [nucleus] | several | - | ESCO2 | -
(No31) | 9.4162e-06 prot_Q6UWP7 [extracellular] + pmet_HMR_1091 [nucleus] => acetyl-CoA [nucleus] + leukotriene E4 [nucleus] | several | - | LCLAT1 | -
(No32) | 0.0015432 prot_P61599 [extracellular] + pmet_HMR_1091 [nucleus] => acetyl-CoA [nucleus] + leukotriene E4 [nucleus] | several | - | NAA20 | -
(No33) | 9.4162e-06 prot_Q6UX98 [extracellular] + pmet_HMR_1091 [nucleus] => acetyl-CoA [nucleus] + leukotriene E4 [nucleus] | several | - | ZDHHC24 | -
(No34) | 9.4162e-06 prot_Q8IZN3 [extracellular] + pmet_HMR_1091 [nucleus] => acetyl-CoA [nucleus] + leukotriene E4 [nucleus] | several | - | ZDHHC14 | -
(No35) | 9.4162e-06 prot_Q8IVQ6 [extracellular] + pmet_HMR_1091 [nucleus] => acetyl-CoA [nucleus] + leukotriene E4 [nucleus] | several | - | ZDHHC21 | -
(No36) | 0.00038389 prot_Q643R3 [extracellular] + pmet_HMR_1091 [nucleus] => acetyl-CoA [nucleus] + leukotriene E4 [nucleus] | several | - | LPCAT4 | -
(No37) | 9.4162e-06 prot_Q8IUH4 [extracellular] + pmet_HMR_1091 [nucleus] => acetyl-CoA [nucleus] + leukotriene E4 [nucleus] | several | - | ZDHHC13 | -
(No38) | 9.4162e-06 prot_Q5W0Z9 [extracellular] + pmet_HMR_1091 [nucleus] => acetyl-CoA [nucleus] + leukotriene E4 [nucleus] | several | - | ZDHHC20 | -
(No39) | 9.4162e-06 prot_Q8IYP9 [extracellular] + pmet_HMR_1091 [nucleus] => acetyl-CoA [nucleus] + leukotriene E4 [nucleus] | several | - | ZDHHC23 | -

Subsystem: Leukotriene metabolism